A KEGG organism pathway
Organism: Halomonas sp. H5 (Prokaryotes > Bacteria > other Gammaproteobacteria > Halomonas)
Derived from the reference map by orthology, which does not show that the pathway is active here.
Only part of this genome's gene assignments is listed here.

Reactions:
Hydrogen selenide => Selenophosphoric acid. ATP + Hydrogen selenide + H2O <=> AMP + Selenophosphoric acid + Orthophosphate (R03595, EC 2.7.9.3). Catalysed by selenide, water dikinase: selD (ACQ1W9_01620).
Selenate => Adenylyl selenate. ATP + Selenate <=> Diphosphate + Adenylyl selenate (R04929, EC 2.7.7.4). Catalysed by bifunctional enzyme CysN/CysC: cysN (ACQ1W9_10680); sulfate adenylyltransferase subunit 1: cysN (ACQ1W9_05665); sulfate adenylyltransferase subunit 2: cysD (ACQ1W9_05660), cysD (ACQ1W9_10690).
Selenohomocysteine => L-Selenomethionine. Selenohomocysteine + 5-Methyltetrahydropteroyltri-L-glutamate <=> L-Selenomethionine + Tetrahydropteroyltri-L-glutamate (R09365, EC 2.1.1.14). Catalysed by 5-methyltetrahydropteroyltriglutamate--homocysteine methyltransferase: metE (ACQ1W9_03100).

Name of this pathway: Selenocompound metabolism - Halomonas sp. H5
KEGG pathway hphz00450
Class: Metabolism > Metabolism of other amino acids
